One subsystem of AGORA2 Staphylococcus aureus M0944, a genome-scale metabolic model of Staphylococcus aureus M0944, version 2.01: 6 reactions and 5 genes.

reaction | equation | compartment | EC | gene rule | PMID
Dimethylallyltranstransferase | Dimethylallyl diphosphate + Isopentenyl diphosphate → Geranyl diphosphate + Diphosphate | cytosol | 2.5.1.1 | unknown genes and U3S_RS10340 | -
Geranyltranstransferase | Geranyl diphosphate + Isopentenyl diphosphate → Farnesyl diphosphate + Diphosphate | cytosol | 2.5.1.10 | U3S_RS10340 and unknown genes | -
farnesyl-diphosphate:farnesyl-diphosphate farnesyltransferase (4,4-diapophytoene forming) | 2 Farnesyl diphosphate → Dehydrosqualene + 2 Diphosphate | cytosol | - | U3S_RS16280 | -
Farnesyltranstransferase | Farnesyl diphosphate + Isopentenyl diphosphate → 2-trans,6-trans,10-trans-geranylgeranyl diphosphate(3-) + Diphosphate | cytosol | 2.5.1.29 | U3S_RS09735 or U3S_RS09745 | -
Farnesyltranstransferase (Trans, Trans, Cis-Geranylgeranyl Diphosphate-Generating) | Farnesyl diphosphate + Isopentenyl diphosphate → Diphosphate + trans,trans,cis-Geranylgeranyl diphosphate | cytosol | 2.5.1.- | U3S_RS08630 | -
(R)-Mevalonate:NADP+ Oxidoreductase (Coa Acylating) | Coenzyme A + (R)-mevalonate + 2 Nicotinamide adenine dinucleotide phosphate ⇌ 2 proton + Hydroxymethylglutaryl-CoA + 2 Nicotinamide adenine dinucleotide phosphate - reduced | cytosol | 1.1.1.34 | - | -

Subsystem: Cholesterol metabolism